AGORA2 Streptococcus agalactiae GB00588: Fatty acid biosynthesis
Organism: Streptococcus agalactiae GB00588
3 reactions and 1 gene.

reaction | equation | compartment | EC | gene rule | PMID
HOPC4OR: 3-Hydroxy-OPC4-CoA :NAD+ Oxidoreductase | 3-Hydroxy-OPC4-CoA + NAD+ <=> 3-Oxo-OPC4-CoA + H+ + NADH | cytosol | - | SAG0331_RS114145 | -
HOPC6OR: 3-Hydroxy-OPC6-CoA:NAD+ Oxidoreductase | 3-Hydroxy-OPC6-CoA + NAD+ <=> 3-Oxo-OPC6-CoA + H+ + NADH | cytosol | - | SAG0331_RS114145 | -
HOPC8OR: 3-Hydroxy-OPC8-CoA:NAD+ Oxidoreductase | 3-Hydroxy-OPC8-CoA + NAD+ <=> 3-Oxo-OPC8-CoA + H+ + NADH | cytosol | - | SAG0331_RS114145 | -